gamma-linolenate biosynthesis II (animals) in Isoalcanivorax pacificus
Subsystem of Alcanivorax-pacificus (paromita98/RECONSTRUCTION-OF-GENOME-SCALE-METABOLIC-MODEL), a genome-scale metabolic model of Isoalcanivorax pacificus. It holds 33 reactions.

reaction | equation | compartment | EC | gene rule | PMID
Butanoate:CoA ligase (AMP-forming) | ATP + CoA + Butyrate => PPi + H+ + AMP + Butyryl-CoA | cytosol | 6.2.1.3 | - | -
Palmitate:CoA ligase (AMP-forming) | ATP + CoA + Palmitate => PPi + H+ + AMP + Palmitoyl-CoA | cytosol | 6.2.1.3 | - | -
FACOAL140(ISO) | ATP + CoA + fa1 => PPi + AMP + fa1coa | cytosol | 6.2.1.3 | - | -
FACOAL150(anteiso) | ATP + CoA + fa4 => PPi + AMP + fa4coa | cytosol | 6.2.1.3 | - | -
FACOAL150(ISO) | ATP + CoA + fa3 => PPi + AMP + fa3coa | cytosol | 6.2.1.3 | - | -
FACOAL160(ISO) | ATP + CoA + fa6 => PPi + AMP + fa6coa | cytosol | 6.2.1.3 | - | -
FACOAL170(anteiso) | ATP + CoA + fa12 => PPi + AMP + fa12coa | cytosol | 6.2.1.3 | - | -
FACOAL170(ISO) | ATP + CoA + fa11 => PPi + AMP + fa11coa | cytosol | 6.2.1.3 | - | -
acyl-coenzyme A ligase | ATP + CoA + Myristic acid => PPi + H+ + AMP + Myristoyl-CoA | cytosol | 6.2.1.3 | - | -
fatty-acid-CoA ligase (decanoate transport via vectoral Co-A coupling) | ATP [cytosol] + CoA [cytosol] + H+ [extracellular space] + Decanoate [extracellular space] => PPi [cytosol] + 2 H+ [cytosol] + AMP [cytosol] + Decanoyl-CoA [cytosol] | several | 6.2.1.3 | - | -
fatty-acid-CoA ligase (dodecanoate transport via vectoral Co-A coupling) | ATP [cytosol] + CoA [cytosol] + H+ [extracellular space] + ddca [extracellular space] => PPi [cytosol] + 2 H+ [cytosol] + AMP [cytosol] + Lauroyl-CoA [cytosol] | several | 6.2.1.3 | - | -
fatty-acid-CoA ligase (tetradecanoate transport via vectoral Co-A coupling) | ATP [cytosol] + CoA [cytosol] + H+ [extracellular space] + Myristic acid [extracellular space] => PPi [cytosol] + 2 H+ [cytosol] + AMP [cytosol] + Myristoyl-CoA [cytosol] | several | 6.2.1.3 | - | -
fatty-acid-CoA ligase (tetradecenoate transport via vectoral Co-A coupling) | ATP [cytosol] + CoA [cytosol] + H+ [extracellular space] + tetradecenoate [extracellular space] => PPi [cytosol] + H+ [cytosol] + AMP [cytosol] + Tetradecenoyl-CoA [cytosol] | several | 6.2.1.3 | - | -
fatty-acid-CoA ligase (hexadecanoate transport via vectoral Co-A coupling) | ATP [cytosol] + CoA [cytosol] + H+ [extracellular space] + Palmitate [extracellular space] => PPi [cytosol] + 2 H+ [cytosol] + AMP [cytosol] + Palmitoyl-CoA [cytosol] | several | 6.2.1.3 | - | -
fatty-acid-CoA ligase (hexadecenoate transport via vectoral Co-A coupling) | ATP [cytosol] + CoA [cytosol] + H+ [extracellular space] + hexadecenoate [extracellular space] => PPi [cytosol] + H+ [cytosol] + AMP [cytosol] + Hexadecenoyl-CoA [cytosol] | several | 6.2.1.3 | - | -
fatty-acid-CoA ligase (octadecanoate transport via vectoral Co-A coupling) | ATP [cytosol] + CoA [cytosol] + H+ [extracellular space] + ocdca [extracellular space] => PPi [cytosol] + 2 H+ [cytosol] + AMP [cytosol] + strcoa [cytosol] | several | 6.2.1.3 | - | -
fatty-acid-CoA ligase (octadecenoate transport via vectoral Co-A coupling) | ATP [cytosol] + CoA [cytosol] + H+ [extracellular space] + octadecenoate [extracellular space] => PPi [cytosol] + H+ [cytosol] + AMP [cytosol] + Octadecenoyl-CoA [cytosol] | several | 6.2.1.3 | - | -
fatty-acid-CoA ligase (hexanoate transport via vectoral Co-A coupling) | ATP [cytosol] + CoA [cytosol] + H+ [extracellular space] + Hexanoate [extracellular space] => PPi [cytosol] + 2 H+ [cytosol] + AMP [cytosol] + Hexanoyl-CoA [cytosol] | several | 6.2.1.3 | - | -
fatty-acid-CoA ligase (octanoate transport via vectoral Co-A coupling) | ATP [cytosol] + CoA [cytosol] + H+ [extracellular space] + octanoate [extracellular space] => PPi [cytosol] + 2 H+ [cytosol] + AMP [cytosol] + Octanoyl-CoA [cytosol] | several | 6.2.1.3 | - | -
octanoyl-CoA ligase | ATP + CoA + octanoate => PPi + H+ + AMP + Octanoyl-CoA | cytosol | 6.2.1.3 | - | -
fatty-acid--CoA ligase (octadecynoate) | ATP + CoA + octadecynoate => PPi + AMP + Octadecynoyl-CoA | cytosol | 6.2.1.3 | - | -
acyl-coenzyme A ligase | ATP + CoA + ocdca => PPi + H+ + AMP + strcoa | cytosol | 6.2.1.3 | - | -
acyl-coenzyme A ligase | ATP + CoA + ddca => PPi + H+ + AMP + Lauroyl-CoA | cytosol | 6.2.1.3 | - | -
fatty-acid--CoA ligase (decanoate), peroxisomal | ATP + CoA + Decanoate => PPi + H+ + AMP + Decanoyl-CoA | cytosol | 6.2.1.3 | - | -
fatty-acid--CoA ligase (Iso-C16:1) | ATP + CoA + Fatty acid (Iso-C16:1) <=> PPi + H+ + AMP + Iso-C16:1 CoA | cytosol | 6.2.1.3 | - | -
fatty-acid--CoA ligase (anteiso-C17:1) | ATP + CoA + Fatty acid (Anteiso-C17:1) <=> PPi + H+ + AMP + Anteiso-C17:1 CoA | cytosol | 6.2.1.3 | - | -
fatty-acid--CoA ligase (Iso-C17:1) | ATP + CoA + Fatty acid (Iso-C17:1) <=> PPi + H+ + AMP + Iso-C17:1 CoA | cytosol | 6.2.1.3 | - | -
fatty-acid--CoA ligase (Iso-C14:0) | ATP + CoA + fa1 => PPi + AMP + Iso-C14:0 CoA | cytosol | 6.2.1.3 | - | -
fatty-acid--CoA ligase (anteiso-C15:0) | ATP + CoA + fa4 => PPi + AMP + Anteiso-C15:0 CoA | cytosol | 6.2.1.3 | - | -
fatty-acid--CoA ligase (Iso-C15:0) | ATP + CoA + fa3 => PPi + AMP + Iso-C15:0 CoA | cytosol | 6.2.1.3 | - | -
fatty-acid--CoA ligase (Iso-C16:0) | ATP + CoA + fa6 => PPi + AMP + Iso-C16:0 CoA | cytosol | 6.2.1.3 | - | -
fatty-acid--CoA ligase (Iso-C17:0) | ATP + CoA + fa11 => PPi + AMP + Iso-C17:0 CoA | cytosol | 6.2.1.3 | - | -
acyl coa transferase (c18:1(c9)) | ATP + CoA + Oleate => PPi + H+ + AMP + cis-octadec-9-enoyl-coa | cytosol | 6.2.1.3 | - | -